AGORA2 Ewingella americana ATCC 33852: Vitamin B2 metabolism
Organism: Ewingella americana ATCC 33852
13 reactions and 11 genes.

- D-ribulose 5-phosphate(2-) → 3,4-dihydroxy-2-butanone 4-phosphate + Formate + H+ in the cytosol. 3,4-Dihydroxy-2-butanone-4-phosphate synthase (EC 4.1.99.12), encoded by GEAM_RS09695 and GEAM_RS15945.
- 4-(1-D-Ribitylamino)-5-aminouracil + 3,4-dihydroxy-2-butanone 4-phosphate → 6,7-Dimethyl-8-(1-D-ribityl)lumazine + 2 H2O + phosphate in the cytosol. riboflavin synthase (EC 2.5.1.9), encoded by GEAM_RS13760.
- 2 6,7-Dimethyl-8-(1-D-ribityl)lumazine → 4-(1-D-Ribitylamino)-5-aminouracil + Riboflavin in the cytosol. riboflavin synthase (EC 2.5.1.9), encoded by GEAM_RS10185.
- ATP + Riboflavin → ADP + FMN + H+ in the cytosol. Riboflavin Kinase (EC 2.7.1.26), encoded by GEAM_RS01105 and GEAM_RS01105.
- ATP + FMN + H+ → FAD + Diphosphate in the cytosol. FMN Adenylyltransferase (EC 2.7.7.2), encoded by GEAM_RS01105 and GEAM_RS01105.
- FMN + H+ + NADH → Reduced FMN + NAD+ in the cytosol. FMN reductase (EC 1.5.1.29), encoded by GEAM_RS05300.
- 4 Fe2+ + 4 H+ + O2 → 4 Fe3+ + 2 H2O in the cytosol. Ferroxidase (EC 1.16.3.1), encoded by GEAM_RS04615.
- GTP + 3 H2O → 2,5-Diamino-6-hydroxy-4-(5-phosphoribosylamino)-pyrimidine + Formate + 2 H+ + Diphosphate in the cytosol. GTP cyclohydrolase II (EC 3.5.4.25), encoded by GEAM_RS09695.
- 2,5-Diamino-6-hydroxy-4-(5-phosphoribosylamino)-pyrimidine + H2O + H+ → 5-Amino-6-(5-phosphoribosylamino)uracil + Ammonium in the cytosol. diaminohydroxyphosphoribosylaminopyrimidine deaminase (EC 3.5.4.26), encoded by GEAM_RS13765 and GEAM_RS13765.
- 5-Amino-6-(5-phosphoribosylamino)uracil + H+ + NADPH → 5-Amino-6-(5-phosphoribitylamino)uracil + NADP+ in the cytosol. 5-amino-6-(5-phosphoribosylamino)uracil reductase (EC 1.1.1.193), encoded by GEAM_RS13765.
- 5-Amino-6-(5-phosphoribitylamino)uracil + H2O → 4-(1-D-Ribitylamino)-5-aminouracil + phosphate in the cytosol. pyrimidine phosphatase (EC 3.1.3.-), no gene assigned.
- ATP + GTP → AMP + Guanosine 3-diphosphate 5-triphosphate + H+ in the cytosol. GTP diphosphokinase (EC 2.7.6.5), encoded by GEAM_RS01765 or GEAM_RS18505.
- H2O + NMN → phosphate + N-Ribosylnicotinamide in the cytosol. 5-Nucleotidase (dTMP) (EC 3.1.3.35, 3.1.3.5, 3.1.3.89), encoded by GEAM_RS04155.